One subsystem of 997 (emmaatlls/git_repository_emma), a genome-scale metabolic model of an organism or community that the file does not name: 3 reactions and 8 genes.
The model file names no subsystems; reactions are grouped by the subsystem or pathway that their identifiers have in BiGG, VMH, KEGG or MetaCyc, so a group may be only a fragment of its pathway.

- D-Glyceraldehyde + H+ + NADPH <-> Glycerol + NADP+ in the cytosol. Alcohol dehydrogenase  glycerol  NADP (EC 1.1.1.2, 1.1.1.21, 1.1.1.372, 1.1.1.72), encoded by HOBPFJ_01214 or HOBPFJ_01752. Rhea 23592, 23593; KEGG R01041; MetaNetX MNXR95711.
- ATP + Dihydroxyacetone -> ADP + Dihydroxyacetone phosphate + H+ in the cytosol. Dihydroxyacetone kinase (EC 2.7.1.29), encoded by HOBPFJ_00545. Rhea 15773, 15774; KEGG R01011; MetaNetX MNXR97361.
- D-Glyceraldehyde + H2O + NAD+ -> (R)-Glycerate + 2 H+ + NADH in the cytosol. D-Glyceraldehyde dehydrogenase (EC 1.2.1.3), encoded by HOBPFJ_00409 or HOBPFJ_00888 or HOBPFJ_00892 or HOBPFJ_03080 or HOBPFJ_04651. Rhea 30783, 30784; KEGG R01752; MetaNetX MNXR100310.

Subsystem: Glycerolipid metabolism